Lactobacillus salivarius strain An63 (Tjmoutinho/Lactobacillus): Geraniol degradation
Organism: Ligilactobacillus salivarius
5 reactions and 3 genes.
The model file names no subsystems; reactions are grouped by the subsystem or pathway that their identifiers have in BiGG, VMH, KEGG or MetaCyc, so a group may be only a fragment of its pathway.

- H2O + NAD + Geranial <=> NADH + 2 H+ + Geranic acid in the cytosol. rxn07875 (EC 1.2.1.-, 1.2.1.86), encoded by 1624__SBML_DOTLSBML_DOT__peg_._1277.
- 3-Hydroxy-3-(4-methylpent-3-en-1-yl)glutaryl-CoA <=> Acetate + 7-Methyl-3-oxo-6-octenoyl-CoA in the cytosol. 3-hydroxy-3-(4-methylpent-3-en-1-yl)glutaryl-CoA acetate-lyase (7-methyl-3-oxooct-6-enoyl-CoA-forming) (EC 4.1.3.26, 4.1.3.4), encoded by 1624__SBML_DOTLSBML_DOT__peg_._1063.
- H2O + NAD + (R)-(+)-Citronellal <=> NADH + 2 H+ + Citronellate in the cytosol. rxn07876 (EC 1.2.1.-), encoded by 1624__SBML_DOTLSBML_DOT__peg_._1277.
- H2O + NAD + (S)-(-)-Citronellal <=> NADH + 2 H+ + Citronellate in the cytosol. rxn07885 (EC 1.2.1.-), encoded by 1624__SBML_DOTLSBML_DOT__peg_._1277.
- NAD + 3-Hydroxy-5-methylhex-4-enoyl-CoA <=> NADH + H+ + 5-Methyl-3-oxo-4-hexenoyl-CoA in the cytosol. 3-hydroxy-5-methylhex-4-enoyl-CoA:NAD+ oxidoreductase (EC 1.1.1.35), encoded by 1624__SBML_DOTLSBML_DOT__peg_._1003.

Genes: 1624__SBML_DOTLSBML_DOT__peg_._1277, 1624__SBML_DOTLSBML_DOT__peg_._1063, 1624__SBML_DOTLSBML_DOT__peg_._1003